AGORA2 Ruminococcus torques ATCC 27756: Plant polysaccharide degradation
Organism: Ruminococcus torques ATCC 27756
4 reactions and 3 genes.

1. a-galactosidase (melibiose) (GALS3), EC 3.2.1.22
   H2O + Melibiose → D-Galactose + D-glucose  (cytosol)
   Genes: 411460.6.peg.1920 and 411460.6.peg.2203

2. a-galactosidase (stachyose) (STYSGH), EC 3.2.1.22
   H2O + Stachyose ⇌ D-Galactose + Raffinose  (cytosol)
   Genes: 411460.6.peg.1920 and 411460.6.peg.2203

3. Raffinose galactohydrolase (RAFGH), EC 3.2.1.22
   H2O + Raffinose → D-Galactose + Sucrose  (cytosol)
   Genes: 411460.6.peg.1920 and 411460.6.peg.2203

4. sucrose hydrolyzing enzyme (SUCR), EC 3.2.1.26
   H2O + Sucrose → D-Fructose + D-glucose  (cytosol)
   Genes: 411460.6.peg.769

Genes: 411460.6.peg.1920, 411460.6.peg.2203, 411460.6.peg.769